One subsystem of SRR9220469.asm1 (Gibbons-Lab/2021_microbiome_course_data), a genome-scale metabolic model of an organism or community that the file does not name: 5 reactions and 3 genes.
The model file names no subsystems; reactions are grouped by the subsystem or pathway that their identifiers have in BiGG, VMH, KEGG or MetaCyc, so a group may be only a fragment of its pathway.

reaction | equation | compartment | EC | gene rule | PMID
L-aminoadipate-semialdehyde dehydrogenase (NADH) | L 2 Aminoadipate 6 semialdehyde + H2O + NAD+ => L 2 Aminoadipate + 2 H+ + NADH | cytosol | 1.2.1.31 | - | -
2 aminoadipate transaminase | 2 Oxoadipate + L-Glutamate <=> L 2 Aminoadipate + 2-Oxoglutarate | cytosol | 2.6.1.39 | k141_15_260 or k141_1_410 | -
Glutaryl-CoA synthetase | ATP + CoA + Glutarate => ADP + Glutaryl-CoA mitochondria + Phosphate | cytosol | 6.2.1.6 | k141_1_441 | -
Glutaryl CoAdihydrolipoamide S succinyltransferase | S-Glutaryldihydrolipoamide + CoA <=> Dihydrolipoamide + Glutaryl-CoA mitochondria | cytosol | 2.3.1.61 | - | -
2 Oxoadipatelipoamde 2 oxidoreductase decarboxylating and acceptor succinylating | 2 Oxoadipate + H+ + Lipoamide => S-Glutaryldihydrolipoamide + CO2 | cytosol | 1.2.4.2 | - | -

Subsystem: Lysine metabolism